One subsystem of AGORA2 Streptococcus agalactiae BSU96, a genome-scale metabolic model of Streptococcus agalactiae BSU96, version 2.01: 10 reactions and 17 genes.

1. tRNA uracil 4-sulfurtransferase
   Adenylyl-[ThiS protein] + S-sulfanylcysteine-[IscS protein] + Nicotinamide adenine dinucleotide phosphate - reduced <=> AMP + HS-[IscS protein] + Nicotinamide adenine dinucleotide phosphate + Thiocarboxy-[ThiS protein]  (cytosol)
   Genes: 1154830.3.816_21.peg

2. thiazole phosphate synthesis
   ATP + L-cysteine + 1-deoxy-D-xylulose 5-phosphate + L-tyrosine => 4-Hydroxy-benzyl alcohol + 4-Methyl-5-(2-phosphoethyl)-thiazole + L-alanine + AMP + Carbon dioxide + Water + proton + Diphosphate  (cytosol)
   Genes: unknown genes and (WP_000863502.1 or WP_000173347.1 or SAG0105_RS112600 or WP_000639603.1) and unknown genes

3. thiamine-phosphate diphosphorylase, EC 2.5.1.3
   2-Methyl-4-amino-5-hydroxymethylpyrimidine diphosphate + 4-Methyl-5-(2-phosphoethyl)-thiazole + proton => Diphosphate + Thiamin monophosphate  (cytosol)
   Genes: SAG0105_RS120175

4. thiamine-phosphate kinase, EC 2.7.4.16
   ATP + Thiamin monophosphate => ADP + Thiamine diphosphate  (cytosol)
   Genes: WP_000241524.1 or SAG0105_RS117610

5. Thiamine-phosphate diphosphorylase
   2-Methyl-4-amino-5-hydroxymethylpyrimidine diphosphate + 4-Methyl-5-[2-(phosphonooxy)ethyl]-1,3-thiazole-2-carboxylate + 2 proton <=> Carbon dioxide + Diphosphate + Thiamin monophosphate  (cytosol)
   Genes: 1154830.3.218_5.peg

6. Thiamin Pyrophosphokinase (Ec 2.7.6.2)
   ATP + Thiamin => AMP + proton + Thiamine diphosphate  (cytosol)
   Genes: SAG0105_RS114625

7. thiaminase, EC 3.5.99.2
   Water + Thiamin => 4-Amino-5-hydroxymethyl-2-methylpyrimidine + 4-Methyl-5-(2-hydroxyethyl)-thiazole + proton  (cytosol)
   Genes: SAG0105_RS0110800 or (WP_001263964.1 or SAG0105_RS119975)

8. hydroxymethylpyrimidine kinase (ATP), EC 2.7.1.49
   4-Amino-5-hydroxymethyl-2-methylpyrimidine + ATP => 4-Amino-2-methyl-5-phosphomethylpyrimidine + ADP + proton  (cytosol)
   Genes: SAG0105_RS120165

9. phosphomethylpyrimidine kinase, EC 2.7.4.7
   4-Amino-2-methyl-5-phosphomethylpyrimidine + ATP => 2-Methyl-4-amino-5-hydroxymethylpyrimidine diphosphate + ADP  (cytosol)
   Genes: 1154830.3.220_18.peg

10. hydroxyethylthiazole kinase, EC 2.7.1.50
   4-Methyl-5-(2-hydroxyethyl)-thiazole + ATP => 4-Methyl-5-(2-phosphoethyl)-thiazole + ADP + proton  (cytosol)
   Genes: SAG0105_RS120170 or WP_000280416.1

Genes: SAG0105_RS120170, WP_000280416.1, SAG0105_RS120165, 1154830.3.220_18.peg, 1154830.3.816_21.peg, WP_000863502.1, WP_000173347.1, SAG0105_RS112600, WP_000639603.1, SAG0105_RS114625, SAG0105_RS0110800, WP_001263964.1, SAG0105_RS119975, WP_000241524.1, SAG0105_RS117610, SAG0105_RS120175, 1154830.3.218_5.peg

Subsystem: Thiamine metabolism